Model Exported from COBRA Toolbox (emilpaulitz/PCM): Alanine, aspartate and glutamate metabolism
Organism: Arabidopsis thaliana
22 reactions and 59 genes.

reaction | equation | compartment | EC | gene rule | PMID
R01083: N6-(1,2-dicarboxyethyl)AMP AMP-lyase (fumarate-forming) | adenylo-succinate => Adenosine 5-monophosphate + Fumarate | chloroplast | 4.3.2.2 | LOC107797212 | -
R01086: 2-(Nomega-L-arginino)succinate arginine-lyase (fumarate-forming) | N-(L-Arginino)succinate <=> L-Arginine + 2 H+, proton + Fumarate | chloroplast | 4.3.2.1 | NW_015805976.1_prot_XP_016494162.1_8602 or LOC107783840 | -
R00093: L-glutamate:NAD+ oxidoreductase (transaminating) | NADH + alpha-Ketoglutarate, 2-Oxoglutarate + Glutamine + H+, proton => NAD+ + 2 Glutamate | chloroplast | 1.4.1.14 | NW_015832596.1_prot_XP_016504957.1_18343 or NW_015947509.1_prot_XP_016489179.1_79731 | -
R00258: L-alanine:2-oxoglutarate aminotransferase | alpha-Ketoglutarate, 2-Oxoglutarate + L-Alanine <=> Pyruvate + Glutamate | chloroplast | 2.6.1.2 | NW_015942540.1_prot_XP_016485987.1_76865 or NW_015932142.1_prot_XP_016478735.1_70350 or NW_015855373.1_prot_XP_016512819.1_25425 or NW_015855373.1_prot_XP_016512820.1_25426 or NW_015936647.1_prot_XP_016482140.1_73398 or NW_015936647.1_prot_XP_016482141.1_73399 or NW_015936647.1_prot_XP_016482142.1_73400 or NW_015928626.1_prot_XP_016476168.1_68027 | -
R00400: Asp aminotransferase | Oxaloacetate + L-Alanine <=> Pyruvate + Aspartate | chloroplast | 2.6.1.12 | NW_015790640.1_prot_XP_016502858.1_1560 or NW_015790640.1_prot_XP_016502867.1_1561 or NW_015790640.1_prot_XP_016502871.1_1562 or NW_015933459.1_prot_XP_016479747.1_71256 or NW_015933459.1_prot_XP_016479748.1_71257 or NW_015898654.1_prot_XP_016448684.1_43312 or NW_015841755.1_prot_XP_016508081.1_21140 or NW_015881709.1_prot_XP_016437863.1_33584 or NW_015881709.1_prot_XP_016437864.1_33585 or NW_015881709.1_prot_XP_016437865.1_33586 or NW_015904301.1_prot_XP_016454451.1_48476 | -
R00355: L-Aspartate:2-oxoglutarate aminotransferase | alpha-Ketoglutarate, 2-Oxoglutarate + Aspartate <=> Glutamate + Oxaloacetate | chloroplast | 2.6.1.1 | NW_015790640.1_prot_XP_016502858.1_1560 or NW_015790640.1_prot_XP_016502867.1_1561 or NW_015790640.1_prot_XP_016502871.1_1562 or LOC107763872 or LOC107820992 or NW_015881709.1_prot_XP_016437863.1_33584 or NW_015881709.1_prot_XP_016437864.1_33585 or NW_015881709.1_prot_XP_016437865.1_33586 | -
R01072: 5-phosphoribosylamine:diphosphate phospho-alpha-D-ribosyltransferase (glutamate-amidating) | Diphosphate, Pyrophosphate + Glutamate + 5-phospho-beta-D-ribosylaminium <=> H2O, water + Glutamine + 5-Phosphoribosyl 1-pyrophosphate | chloroplast | 2.4.2.14 | LOC107766358 or LOC107782151 or LOC107793733 | -
R00256: L-glutamine amidohydrolase | H2O, water + Glutamine => Ammonia + Glutamate | chloroplast | 1.4.7.1, 2.6.1.85, 6.3.4.2, 6.3.5.5 | NW_015832596.1_prot_XP_016504957.1_18343 or NW_015947509.1_prot_XP_016489179.1_79731 | -
R00248: L-glutamate:NADP+ oxidoreductase (deaminating) | H2O, water + NADP+ + Glutamate <=> NADPH + Ammonia + alpha-Ketoglutarate, 2-Oxoglutarate + H+, proton | chloroplast | 1.4.1.13, 1.4.1.3, 1.4.1.4 | P28998 | -
R00114: L-glutamate:NADP+ oxidoreductase (transaminating) | NADPH + alpha-Ketoglutarate, 2-Oxoglutarate + Glutamine + H+, proton => NADP+ + 2 Glutamate | chloroplast | 1.4.1.13 | NW_015832596.1_prot_XP_016504957.1_18343 or NW_015947509.1_prot_XP_016489179.1_79731 | -
R00243: L-glutamate:NAD+ oxidoreductase (deaminating) | H2O, water + NAD+ + Glutamate <=> NADH + Ammonia + alpha-Ketoglutarate, 2-Oxoglutarate + H+, proton | chloroplast | 1.4.1.14, 1.4.1.2, 1.4.1.3 | GLT1 | -
R01648: 4-aminobutanoate:2-oxoglutarate aminotransferase | alpha-Ketoglutarate, 2-Oxoglutarate + H+, proton + 4-Aminobutanoate <=> Glutamate + Succinate semialdehyde | chloroplast | 2.6.1.19 | Potri.006G020900 or Potri.016G018500 | -
R00261: L-glutamate 1-carboxy-lyase (4-aminobutanoate-forming) | Glutamate + H+, proton => CO2, carbon dioxide + 4-Aminobutanoate | chloroplast | 4.1.1.15 | Potri.T059200 or Potri.T059300 or Potri.004G075200 or Potri.004G075300 or Potri.008G141100 or Potri.010G100500 or Potri.012G039000 | -
R00149: carbon-dioxide:ammonia ligase (ADP-forming,carbamate-phosphorylating) | H2O, water + 2 Adenosine 5-triphosphate + CO2, carbon dioxide + Ammonia => 2 Adenosine 5-diphosphate + Orthophosphate + 3 H+, proton + Carbamoyl phosphate | chloroplast | 6.3.4.16 | CARB | -
R01397: carbamoyl-phosphate:L-aspartate carbamoyltransferase | Aspartate + Carbamoyl phosphate => Orthophosphate + H+, proton + N-Carbamoyl-L-aspartate | chloroplast | 2.1.3.2 | LOC107805660 or LOC107815103 or NW_015810216.1_prot_XP_016496107.1_10363 or NW_015810216.1_prot_XP_016496108.1_10364 | -
R00713: succinate-semialdehyde:NAD+ oxidoreductase | H2O, water + NAD+ + Succinate semialdehyde => NADH + H+, proton + Succinate | chloroplast | 1.2.1.16, 1.2.1.24 | Potri.008G081900 or Potri.010G174000 or Potri.016G102000 | -
R00357: L-Aspartic acid:oxygen oxidoreductase (deaminating) | H2O, water + O2, oxygen + Aspartate => Ammonia + Hydrogen peroxide + Oxaloacetate | chloroplast | 1.4.3.16 | LOC107809102 | -
R00578: L-aspartate:L-glutamine amido-ligase (AMP-forming) | H2O, water + Adenosine 5-triphosphate + Aspartate + Glutamine => Diphosphate, Pyrophosphate + Adenosine 5-monophosphate + Glutamate + H+, proton + L-Asparagine | chloroplast | 6.3.5.4 | - | -
R00485: L-asparagine amidohydrolase | H2O, water + L-Asparagine => Ammonia + Aspartate | chloroplast | 3.5.1.1, 3.5.1.38, 3.5.5.4 | Potri.002G122900 or Potri.004G199600 or Potri.006G207700 or Potri.009G161001 or Potri.012G063400 or Potri.014G022900 or Potri.014G080600 or Potri.016G074200 | -
R01954: L-Citrulline:L-aspartate ligase (AMP-forming) | Adenosine 5-triphosphate + Aspartate + L-Citrulline => Diphosphate, Pyrophosphate + Adenosine 5-monophosphate + N-(L-Arginino)succinate | chloroplast | 6.3.4.5 | NW_015911670.1_prot_XP_016461698.1_54993 | -
R00269: 2-oxoglutaramate amidohydrolase | H2O, water + 2-Oxoglutaramate => Ammonia + alpha-Ketoglutarate, 2-Oxoglutarate + H+, proton | chloroplast | 3.5.1.111, 3.5.1.3 | AT5G12040 | -
R00348: 2-oxosuccinamate amidohydrolase | H2O, water + 2-Oxosuccinamate => Ammonia + Oxaloacetate + H+, proton | chloroplast | 3.5.1.3 | AT5G12040 | -